Biosynthesis of amino acids - Tetragenococcus halophilus NBRC 12172
KEGG pathway thl01230
Organism: Tetragenococcus halophilus NBRC 12172 (Prokaryotes > Bacteria > Bacilli > Tetragenococcus)
The steps and any description are KEGG's general ones. This genome's genes are matched to them by orthology.
Class: Pathway map

This map presents a modular architecture of the biosynthesis pathways of twenty amino acids, which may be viewed as consisting of the core part and its extensions. The core part is the KEGG module for conversion of three-carbon compounds from glyceraldehyde-3P to pyruvate, together with the pathways around serine and glycine. This KEGG module is the most conserved one in the KEGG MODULE database and is found in almost all the completely sequenced genomes. The extensions are the pathways containing the reaction modules RM001, RM033, RM032, and RM002 for biosynthesis of branched-chain amino acids (left) and basic amino acids (bottom), and the pathways for biosynthesis of histidine and aromatic amino acids (top right). It is interesting to note that the so-called essential amino acids that cannot be synthesized in human and other organisms generally appear in these extensions. Furthermore, the bottom extension of basic amino acids appears to be most divergent containing multiple pathways for lysine biosynthesis and multiple gene sets for arginine biosynthesis.

Lysine biosynthesis, DAP dehydrogenase pathway, aspartate => lysine (module M00526, complete in this genome):
1. L-Aspartate => 4-Phospho-L-aspartate. ATP + L-Aspartate <=> ADP + 4-Phospho-L-aspartate (R00480, EC 2.7.2.4). Catalysed by aspartate kinase: TEH_09620.
2. 4-Phospho-L-aspartate => L-Aspartate 4-semialdehyde. L-Aspartate 4-semialdehyde + Orthophosphate + NADP+ <=> 4-Phospho-L-aspartate + NADPH + H+ (R02291, EC 1.2.1.11). Catalysed by aspartate-semialdehyde dehydrogenase: asd (TEH_03110).
3. L-Aspartate 4-semialdehyde => (2S,4S)-4-Hydroxy-2,3,4,5-tetrahydrodipicolinate. L-Aspartate 4-semialdehyde + Pyruvate <=> (2S,4S)-4-Hydroxy-2,3,4,5-tetrahydrodipicolinate + H2O (R10147, EC 4.3.3.7). Catalysed by 4-hydroxy-tetrahydrodipicolinate synthase: TEH_05300, dapA (TEH_06470).
4. (2S,4S)-4-Hydroxy-2,3,4,5-tetrahydrodipicolinate => 2,3,4,5-Tetrahydrodipicolinate. 2,3,4,5-Tetrahydrodipicolinate + NAD+ + H2O <=> (2S,4S)-4-Hydroxy-2,3,4,5-tetrahydrodipicolinate + NADH + H+ (R04198, EC 1.17.1.8). Catalysed by 4-hydroxy-tetrahydrodipicolinate reductase: dapB (TEH_06460). Alternatively: 2,3,4,5-Tetrahydrodipicolinate + NADP+ + H2O <=> (2S,4S)-4-Hydroxy-2,3,4,5-tetrahydrodipicolinate + NADPH + H+ (R04199, EC 1.17.1.8). Catalysed by 4-hydroxy-tetrahydrodipicolinate reductase: dapB.
5. 2,3,4,5-Tetrahydrodipicolinate => L-2-Amino-6-oxoheptanedioate. L-2-Amino-6-oxoheptanedioate <=> 2,3,4,5-Tetrahydrodipicolinate + H2O (R04336). Non-enzymatic.
6. L-2-Amino-6-oxoheptanedioate => meso-2,6-Diaminoheptanedioate. meso-2,6-Diaminoheptanedioate + NADP+ + H2O <=> L-2-Amino-6-oxoheptanedioate + Ammonia + NADPH + H+ (R02755, EC 1.4.1.16). Catalysed by diaminopimelate dehydrogenase: ddh (TEH_03760).
7. meso-2,6-Diaminoheptanedioate => L-Lysine. meso-2,6-Diaminoheptanedioate <=> L-Lysine + CO2 (R00451, EC 4.1.1.20). Catalysed by diaminopimelate decarboxylase: lysA (TEH_06490).

Glycolysis, core module involving three-carbon compounds (module M00002, complete in this genome):
1. Glycerone phosphate <=> D-Glyceraldehyde 3-phosphate. D-Glyceraldehyde 3-phosphate <=> Glycerone phosphate (R01015, EC 5.3.1.1). Catalysed by triosephosphate isomerase (TIM): TEH_09990, tpiA (TEH_17730).
2. D-Glyceraldehyde 3-phosphate <=> 3-Phospho-D-glyceroyl phosphate. D-Glyceraldehyde 3-phosphate + Orthophosphate + NAD+ <=> 3-Phospho-D-glyceroyl phosphate + NADH + H+ (R01061, EC 1.2.1.12). Catalysed by glyceraldehyde 3-phosphate dehydrogenase (phosphorylating): gap (TEH_17750).
3. 3-Phospho-D-glyceroyl phosphate <=> 3-Phospho-D-glycerate. ATP + 3-Phospho-D-glycerate <=> ADP + 3-Phospho-D-glyceroyl phosphate (R01512, EC 2.7.2.3). Catalysed by phosphoglycerate kinase: pgk (TEH_17740).
4. 3-Phospho-D-glycerate <=> 2-Phospho-D-glycerate. 2-Phospho-D-glycerate <=> 3-Phospho-D-glycerate (R01518, EC 5.4.2.11). Catalysed by 2,3-bisphosphoglycerate-dependent phosphoglycerate mutase: gpm (TEH_22910).
5. 2-Phospho-D-glycerate <=> Phosphoenolpyruvate. 2-Phospho-D-glycerate <=> Phosphoenolpyruvate + H2O (R00658, EC 4.2.1.11). Catalysed by enolase 1/2/3: eno (TEH_17720).
6. Phosphoenolpyruvate => Pyruvate. ATP + Pyruvate <=> ADP + Phosphoenolpyruvate (R00200, EC 2.7.1.40). Catalysed by pyruvate kinase: pyk (TEH_08980).

Threonine biosynthesis, aspartate => homoserine => threonine (module M00018, complete in this genome):
1. L-Aspartate => 4-Phospho-L-aspartate. Reaction R00480 (TEH_09620), as in step 1 of module M00526.
2. 4-Phospho-L-aspartate => L-Aspartate 4-semialdehyde. Reaction R02291 (asd), as in step 2 of module M00526.
3. L-Aspartate 4-semialdehyde => L-Homoserine. L-Homoserine + NAD+ <=> L-Aspartate 4-semialdehyde + NADH + H+ (R01773, EC 1.1.1.3). Catalysed by homoserine dehydrogenase: hom (TEH_17030). Alternatively: L-Homoserine + NADP+ <=> L-Aspartate 4-semialdehyde + NADPH + H+ (R01775, EC 1.1.1.3). Catalysed by homoserine dehydrogenase: hom.
4. L-Homoserine => O-Phospho-L-homoserine. ATP + L-Homoserine <=> ADP + O-Phospho-L-homoserine (R01771, EC 2.7.1.39). Catalysed by homoserine kinase: thrB (TEH_17020).
5. O-Phospho-L-homoserine => L-Threonine. O-Phospho-L-homoserine + H2O <=> L-Threonine + Orthophosphate (R01466, EC 4.2.3.1). Catalysed by threonine synthase: thrC (TEH_14860).

Proline biosynthesis, glutamate => proline (module M00015, complete in this genome):
1. L-Glutamate => L-Glutamyl 5-phosphate. ATP + L-Glutamate <=> ADP + L-Glutamyl 5-phosphate (R00239, EC 2.7.2.11). Catalysed by glutamate 5-kinase: proB (TEH_00180).
2. L-Glutamyl 5-phosphate => L-Glutamate 5-semialdehyde. L-Glutamate 5-semialdehyde + Orthophosphate + NADP+ <=> L-Glutamyl 5-phosphate + NADPH + H+ (R03313, EC 1.2.1.41). Catalysed by glutamate-5-semialdehyde dehydrogenase: proA (TEH_00170).
3. L-Glutamate 5-semialdehyde => (S)-1-Pyrroline-5-carboxylate. L-Glutamate 5-semialdehyde <=> (S)-1-Pyrroline-5-carboxylate + H2O (R03314). Non-enzymatic.
4. (S)-1-Pyrroline-5-carboxylate => L-Proline. L-Proline + NADP+ <=> (S)-1-Pyrroline-5-carboxylate + NADPH + H+ (R01251, EC 1.5.1.2). Catalysed by pyrroline-5-carboxylate reductase: proC (TEH_02060).

Arginine biosynthesis, ornithine => arginine (module M00844, complete in this genome):
1. Carbamoyl phosphate + L-Ornithine => L-Citrulline. Carbamoyl phosphate + L-Ornithine <=> Orthophosphate + L-Citrulline (R01398, EC 2.1.3.3). Catalysed by ornithine carbamoyltransferase: TEH_01280, arcB (TEH_24900).
2. L-Citrulline + L-Aspartate => N-(L-Arginino)succinate. ATP + L-Citrulline + L-Aspartate <=> AMP + Diphosphate + N-(L-Arginino)succinate (R01954, EC 6.3.4.5). Catalysed by argininosuccinate synthase: argG (TEH_12490).
3. N-(L-Arginino)succinate => L-Arginine + Fumarate. N-(L-Arginino)succinate <=> Fumarate + L-Arginine (R01086, EC 4.3.2.1). Catalysed by argininosuccinate lyase: argH (TEH_12480).

Cysteine biosynthesis, serine => cysteine (module M00021, complete in this genome):
1. L-Serine => O-Acetyl-L-serine. L-Serine + Acetyl-CoA <=> O-Acetyl-L-serine + CoA (R00586, EC 2.3.1.30). Catalysed by serine O-acetyltransferase: cysE (TEH_05990).
2. O-Acetyl-L-serine + Hydrogen sulfide => L-Cysteine. O-Acetyl-L-serine + Hydrogen sulfide <=> L-Cysteine + Acetate (R00897, EC 2.5.1.47). Catalysed by cysteine synthase: cysK (TEH_05940), TEH_05970.

Lysine biosynthesis, succinyl-DAP pathway, aspartate => lysine (module M00016, partly present):
1. L-Aspartate => 4-Phospho-L-aspartate. Reaction R00480 (TEH_09620), as in step 1 of module M00526.
2. 4-Phospho-L-aspartate => L-Aspartate 4-semialdehyde. Reaction R02291 (asd), as in step 2 of module M00526.
3. L-Aspartate 4-semialdehyde => (2S,4S)-4-Hydroxy-2,3,4,5-tetrahydrodipicolinate. Reaction R10147 (TEH_05300, dapA), as in step 3 of module M00526.
4. (2S,4S)-4-Hydroxy-2,3,4,5-tetrahydrodipicolinate => 2,3,4,5-Tetrahydrodipicolinate. Reaction R04198 (dapB), as in step 4 of module M00526. Alternatively: Reaction R04199 (dapB), as in step 4 of module M00526.
5. 2,3,4,5-Tetrahydrodipicolinate => N-Succinyl-2-L-amino-6-oxoheptanedioate. Succinyl-CoA + 2,3,4,5-Tetrahydrodipicolinate + H2O <=> CoA + N-Succinyl-2-L-amino-6-oxoheptanedioate (R04365, EC 2.3.1.117). Catalysed by 2,3,4,5-tetrahydropyridine-2,6-dicarboxylate N-succinyltransferase: dapD (TEH_06450).
6. N-Succinyl-2-L-amino-6-oxoheptanedioate => N-Succinyl-LL-2,6-diaminoheptanedioate. Reaction R04475. No gene is listed for this step.
7. N-Succinyl-LL-2,6-diaminoheptanedioate => LL-2,6-Diaminoheptanedioate. N-Succinyl-LL-2,6-diaminoheptanedioate + H2O <=> Succinate + LL-2,6-Diaminoheptanedioate (R02734, EC 3.5.1.18). Catalysed by succinyl-diaminopimelate desuccinylase: TEH_01340, TEH_12080, TEH_12400.
8. LL-2,6-Diaminoheptanedioate <=> meso-2,6-Diaminoheptanedioate (R02735, EC 5.1.1.7). Catalysed by diaminopimelate epimerase: dapF (TEH_06500).
9. meso-2,6-Diaminoheptanedioate => L-Lysine. Reaction R00451 (lysA), as in step 7 of module M00526.

Shikimate pathway, phosphoenolpyruvate + erythrose-4P => chorismate (module M00022, partly present):
1. Phosphoenolpyruvate + D-Erythrose 4-phosphate => 2-Dehydro-3-deoxy-D-arabino-heptonate 7-phosphate. Phosphoenolpyruvate + D-Erythrose 4-phosphate + H2O <=> 2-Dehydro-3-deoxy-D-arabino-heptonate 7-phosphate + Orthophosphate (R01826, EC 2.5.1.54). Catalysed by 3-deoxy-7-phosphoheptulonate synthase: TEH_13970.
2. 2-Dehydro-3-deoxy-D-arabino-heptonate 7-phosphate => 3-Dehydroquinate. 2-Dehydro-3-deoxy-D-arabino-heptonate 7-phosphate <=> 3-Dehydroquinate + Orthophosphate (R03083, EC 4.2.3.4). Catalysed by 3-dehydroquinate synthase: aroB (TEH_13980).
3. 3-Dehydroquinate => 3-Dehydroshikimate. 3-Dehydroquinate <=> 3-Dehydroshikimate + H2O (R03084, EC 4.2.1.10). Catalysed by 3-dehydroquinate dehydratase I: aroD (TEH_08170).
4. 3-Dehydroshikimate => Shikimate. Reaction R02413. No gene is listed for this step.
5. Shikimate => Shikimate 3-phosphate. ATP + Shikimate <=> ADP + Shikimate 3-phosphate (R02412, EC 2.7.1.71). Catalysed by shikimate kinase: aroK (TEH_14020).
6. Shikimate 3-phosphate => 5-O-(1-Carboxyvinyl)-3-phosphoshikimate. Phosphoenolpyruvate + Shikimate 3-phosphate <=> Orthophosphate + 5-O-(1-Carboxyvinyl)-3-phosphoshikimate (R03460, EC 2.5.1.19). Catalysed by 3-phosphoshikimate 1-carboxyvinyltransferase: aroA (TEH_14010).
7. 5-O-(1-Carboxyvinyl)-3-phosphoshikimate => Chorismate. 5-O-(1-Carboxyvinyl)-3-phosphoshikimate <=> Chorismate + Orthophosphate (R01714, EC 4.2.3.5). Catalysed by chorismate synthase: aroC (TEH_13990).

Pentose phosphate pathway, non-oxidative phase, fructose-6P => ribose-5P (module M00007, partly present):
1. D-Fructose 6-phosphate + D-Glyceraldehyde 3-phosphate <=> D-Erythrose 4-phosphate + D-Xylulose 5-phosphate (R01067, EC 2.2.1.1). Catalysed by transketolase: tkt (TEH_04960), tkt (TEH_11580), tkt (TEH_13450), TEH_18870, TEH_18880.
2. D-Erythrose 4-phosphate + D-Fructose 6-phosphate <=> Sedoheptulose 7-phosphate + D-Glyceraldehyde 3-phosphate. Reaction R08575. No gene is listed for this step.
3. Sedoheptulose 7-phosphate + D-Glyceraldehyde 3-phosphate <=> D-Ribose 5-phosphate + D-Xylulose 5-phosphate (R01641, EC 2.2.1.1). Catalysed by transketolase: tkt, TEH_18870, TEH_18880.
4. D-Xylulose 5-phosphate <=> D-Ribulose 5-phosphate. D-Ribulose 5-phosphate <=> D-Xylulose 5-phosphate (R01529, EC 5.1.3.1). Catalysed by ribulose-phosphate 3-epimerase: TEH_20660, rpe (TEH_25150).
5. D-Ribulose 5-phosphate <=> D-Ribose 5-phosphate. D-Ribose 5-phosphate <=> D-Ribulose 5-phosphate (R01056, EC 5.3.1.6). Catalysed by ribose 5-phosphate isomerase A: rpiA (TEH_22900).

Cysteine biosynthesis, methionine => cysteine (module M00609, partly present):
1. L-Methionine => S-Adenosyl-L-methionine. Orthophosphate + Diphosphate + S-Adenosyl-L-methionine <=> ATP + L-Methionine + H2O (R00177, EC 2.5.1.6). Catalysed by S-adenosylmethionine synthetase: metK (TEH_24460).
2. S-Adenosyl-L-methionine => S-Adenosyl-L-homocysteine. Reaction R10404. No gene is listed for this step.
3. S-Adenosyl-L-homocysteine => S-Ribosyl-L-homocysteine. S-Adenosyl-L-homocysteine + H2O <=> S-Ribosyl-L-homocysteine + Adenine (R00194, EC 3.2.2.9). Catalysed by adenosylhomocysteine nucleosidase: mtn (TEH_10420), mtn (TEH_21410).
4. S-Ribosyl-L-homocysteine => L-Homocysteine. S-Ribosyl-L-homocysteine <=> (S)-4,5-Dihydroxypentane-2,3-dione + L-Homocysteine (R01291, EC 4.4.1.21). Catalysed by S-ribosylhomocysteine lyase: luxS (TEH_00900).
5. L-Homocysteine => L-Cystathionine. Reaction R10305. No gene is listed for this step.
6. L-Cystathionine => L-Cysteine. Reaction R01001. No gene is listed for this step.

Serine biosynthesis, glycerate-3P => serine (module M00020, partly present):
1. 3-Phospho-D-glycerate <=> 3-Phosphonooxypyruvate. 3-Phospho-D-glycerate + NAD+ <=> 3-Phosphonooxypyruvate + NADH + H+ (R01513, EC 1.1.1.95). Catalysed by D-3-phosphoglycerate dehydrogenase / 2-oxoglutarate reductase: TEH_03050.
2. 3-Phosphonooxypyruvate <=> O-Phospho-L-serine. O-Phospho-L-serine + 2-Oxoglutarate <=> 3-Phosphonooxypyruvate + L-Glutamate (R04173, EC 2.6.1.52). Catalysed by phosphoserine aminotransferase: serC (TEH_03040).
3. O-Phospho-L-serine => L-Serine. Reaction R00582. No gene is listed for this step.

Phenylalanine biosynthesis, chorismate => phenylpyruvate => phenylalanine (module M00024, partly present):
1. Chorismate <=> Prephenate (R01715, EC 5.4.99.5). Catalysed by chorismate mutase: aroQ (TEH_11810).
2. Prephenate => Phenylpyruvate. Prephenate <=> Phenylpyruvate + H2O + CO2 (R01373, EC 4.2.1.51). Catalysed by prephenate dehydratase: pheA (TEH_14030).
3. Phenylpyruvate => L-Phenylalanine. Reaction R00694. No gene is listed for this step.

Formaldehyde assimilation, ribulose monophosphate pathway (module M00345, partly present):
1. D-Ribulose 5-phosphate + Formaldehyde <=> D-arabino-Hex-3-ulose 6-phosphate. Reaction R05338. No gene is listed for this step.
2. D-arabino-Hex-3-ulose 6-phosphate <=> D-Fructose 6-phosphate. Reaction R05339. No gene is listed for this step.
3. D-Fructose 6-phosphate <=> D-Fructose 1,6-bisphosphate. ATP + D-Fructose 6-phosphate <=> ADP + D-Fructose 1,6-bisphosphate (R00756, EC 2.7.1.11). Catalysed by 6-phosphofructokinase 1: pfk (TEH_08970).
4. D-Fructose 1,6-bisphosphate <=> D-Glyceraldehyde 3-phosphate. D-Fructose 1,6-bisphosphate <=> Glycerone phosphate + D-Glyceraldehyde 3-phosphate (R01068, EC 4.1.2.13). Catalysed by fructose-bisphosphate aldolase, class II: fba (TEH_09870), TEH_20860.

Further reactions:
- 3-Methyl-2-oxobutanoic acid <=> L-Valine. L-Valine + 2-Oxoglutarate <=> 3-Methyl-2-oxobutanoic acid + L-Glutamate (R01214, EC 2.6.1.42). Catalysed by branched-chain amino acid aminotransferase: ilvE (TEH_05710).
- (S)-3-Methyl-2-oxopentanoic acid <=> L-Isoleucine. L-Isoleucine + 2-Oxoglutarate <=> (S)-3-Methyl-2-oxopentanoic acid + L-Glutamate (R02199, EC 2.6.1.42). Catalysed by branched-chain amino acid aminotransferase: ilvE.
- N-Acetyl-L-2-amino-6-oxopimelate => N6-Acetyl-LL-2,6-diaminoheptanedioate. N6-Acetyl-LL-2,6-diaminoheptanedioate + 2-Oxoglutarate <=> N-Acetyl-L-2-amino-6-oxopimelate + L-Glutamate (R04467, EC 2.6.1.-). Catalysed by aminotransferase: araT (TEH_07790).
- L-Cystathionine => L-Homocysteine. L-Cystathionine + H2O <=> L-Homocysteine + Ammonia + Pyruvate (R01286, EC 4.4.1.13). Catalysed by cysteine-S-conjugate beta-lyase: metC (TEH_05980); cysteine-S-conjugate beta-lyase: TEH_20550.
- Prephenate => 3-(4-Hydroxyphenyl)pyruvate. Prephenate + NAD+ <=> 3-(4-Hydroxyphenyl)pyruvate + CO2 + NADH + H+ (R01728, EC 1.3.1.12). Catalysed by prephenate dehydrogenase: tyrA (TEH_14000).
- Isocitrate => 2-Oxoglutarate. Isocitrate + NAD+ <=> 2-Oxoglutarate + CO2 + NADH + H+ (R00709, EC 1.1.1.41). Catalysed by isocitrate dehydrogenase (NAD+): icd (TEH_24000).
- L-Arogenate => L-Phenylalanine. L-Arogenate <=> L-Phenylalanine + H2O + CO2 (R00691, EC 4.2.1.51). Catalysed by prephenate dehydratase: pheA.
- D-Ribose 5-phosphate => 5-Phospho-alpha-D-ribose 1-diphosphate. ATP + D-Ribose 5-phosphate <=> AMP + 5-Phospho-alpha-D-ribose 1-diphosphate (R01049, EC 2.7.6.1). Catalysed by ribose-phosphate pyrophosphokinase: prs (TEH_00490), prs (TEH_21380).
- L-Histidinol phosphate => L-Histidinol. L-Histidinol phosphate + H2O <=> L-Histidinol + Orthophosphate (R03013, EC 3.1.3.15). Catalysed by histidinol-phosphatase (PHP family): TEH_03420.
- Pyruvate => Oxaloacetate. ATP + Pyruvate + HCO3- <=> ADP + Orthophosphate + Oxaloacetate (R00344, EC 6.4.1.1). Catalysed by pyruvate carboxylase: pyc (TEH_15200).
- L-Aspartate => L-Alanine. L-Aspartate <=> L-Alanine + CO2 (R00397, EC 4.1.1.12). Catalysed by aspartate 4-decarboxylase: aspD (TEH_22060).
- L-Aspartate => L-Asparagine. ATP + L-Aspartate + L-Glutamine + H2O <=> AMP + Diphosphate + L-Asparagine + L-Glutamate (R00578, EC 6.3.5.4). Catalysed by asparagine synthase (glutamine-hydrolysing): asnB (TEH_10750).
- L-Glutamate => L-Glutamine. ATP + L-Glutamate + Ammonia <=> ADP + Orthophosphate + L-Glutamine (R00253, EC 6.3.1.2). Catalysed by glutamine synthetase: glnA (TEH_09850), glnA (TEH_22490).
- L-Glutamine => L-Glutamate. 2 L-Glutamate + NADP+ <=> L-Glutamine + 2-Oxoglutarate + NADPH + H+ (R00114, EC 1.4.1.13). Catalysed by glutamate synthase (NADPH) small chain: TEH_06420.
- Glycine <=> L-Serine. 5,10-Methylenetetrahydrofolate + Glycine + H2O <=> Tetrahydrofolate + L-Serine (R00945, EC 2.1.2.1). Catalysed by glycine hydroxymethyltransferase: glyA (TEH_01660).
- L-Serine => Pyruvate. L-Serine <=> Pyruvate + Ammonia (R00220, EC 4.3.1.17). Catalysed by L-serine dehydratase: sdhA (TEH_01920), sdhB (TEH_01930).
- 2-Oxoglutarate <=> L-Glutamate. L-Alanine + 2-Oxoglutarate <=> Pyruvate + L-Glutamate (R00258, EC 2.6.1.2). Catalysed by alanine-synthesizing transaminase: TEH_15470.
- (S)-1-Pyrroline-5-carboxylate => L-Proline. L-Proline + NAD+ <=> (S)-1-Pyrroline-5-carboxylate + NADH + H+ (R01248, EC 1.5.1.2). Catalysed by pyrroline-5-carboxylate reductase: proC.
- O-Phospho-L-serine => L-Cysteine. O-Phospho-L-serine + Hydrogen sulfide <=> L-Cysteine + Orthophosphate (R07274, EC 2.5.1.47). Catalysed by cysteine synthase: cysK, TEH_05970.
- L-Leucine <=> 4-Methyl-2-oxopentanoate. L-Leucine + 2-Oxoglutarate <=> 4-Methyl-2-oxopentanoate + L-Glutamate (R01090, EC 2.6.1.42). Catalysed by branched-chain amino acid aminotransferase: ilvE.

Modules complete in this genome:
- Lysine biosynthesis, DAP dehydrogenase pathway, aspartate => lysine (M00526)
- Cysteine biosynthesis, serine => cysteine (M00021)
- Glycolysis, core module involving three-carbon compounds (M00002)
- PRPP biosynthesis, ribose-5P => PRPP (M00005)
- Proline biosynthesis, glutamate => proline (M00015)
- Threonine biosynthesis, aspartate => homoserine => threonine (M00018)
- Arginine biosynthesis, ornithine => arginine (M00844)
